beta-Alanine metabolism in Mycoplasma hyopneumoniae (strain 168)
Subsystem of Path2Models BMID000000142111, a genome-scale metabolic model of Mycoplasma hyopneumoniae (strain 168). It holds 2 reactions and 1 gene.
The model assigns no subsystems; reactions are grouped by the KEGG pathway of their KEGG reaction, so a group may be only a fragment of its pathway. Arrows are two-way because the pipeline did not curate directions.

- CoA + 3-oxopropanoate + NAD(+) <=> NADH(2-) + CO(2) + acetyl-CoA(4-) in the intracellular. 3-Oxopropanoate:NAD+ oxidoreductase (decarboxylating, CoA-acetylating) (EC 1.2.1.-, 1.2.1.18, 1.2.1.27), encoded by MHP168_244.
- CO(2) + acetyl-CoA(4-) + NADPH <=> CoA + 3-oxopropanoate + NADP(+) in the intracellular. 3-Oxopropanoate:NADP+ oxidoreductase (decarboxylating, CoA-acetylating) (EC 1.2.1.-, 1.2.1.18), encoded by MHP168_244.